One subsystem of KBase model GCF_000255115.2, a genome-scale metabolic model of Desulfosporosinus acidiphilus SJ4: 22 reactions and 28 genes.
The model file names no subsystems; reactions are grouped by the subsystem or pathway that their identifiers have in BiGG, VMH, KEGG or MetaCyc, so a group may be only a fragment of its pathway.

1. ATP:L-aspartate 4-phosphotransferase, EC 2.7.2.4
   ATP + L-Aspartate <-> ADP + 4-Phospho-L-aspartate  (cytosol)
   Genes: DESACI_RS16810 and DESACI_RS05595
   KEGG R00480

2. L-Aspartate-4-semialdehyde:NADP+ oxidoreductase (phosphorylating), EC 1.2.1.11
   NADPH + H+ + 4-Phospho-L-aspartate -> NADP + Phosphate + L-Aspartate4-semialdehyde  (cytosol)
   Genes: DESACI_RS16815
   KEGG R02291

3. L-Homoserine:NAD+ oxidoreductase, EC 1.1.1.3
   NAD + L-Homoserine <-> NADH + H+ + L-Aspartate4-semialdehyde  (cytosol)
   Genes: DESACI_RS15505
   KEGG R01773

4. L-Homoserine:NADP+ oxidoreductase, EC 1.1.1.3
   NADP + L-Homoserine <-> NADPH + H+ + L-Aspartate4-semialdehyde  (cytosol)
   Genes: DESACI_RS15505
   KEGG R01775

5. ATP:(R)-glycerate 3-phosphotransferase, EC 2.7.1.31
   ATP + Glycerate <-> ADP + H+ + 3-Phosphoglycerate  (cytosol)
   Genes: DESACI_RS15225 and DESACI_RS14380
   KEGG R01514

6. 3-Phospho-D-glycerate:NAD+ 2-oxidoreductase, EC 1.1.1.95
   NAD + 3-Phosphoglycerate <-> NADH + H+ + 3-Phosphonooxypyruvate  (cytosol)
   Genes: DESACI_RS21535
   KEGG R01513

7. 3-Phosphoserine:2-oxoglutarate aminotransferase, EC 2.6.1.52
   2-Oxoglutarate + phosphoserine <-> L-Glutamate + 3-Phosphonooxypyruvate  (cytosol)
   Genes: DESACI_RS21540
   KEGG R04173

8. Sarcosine:oxygen oxidoreductase (demethylating), EC 1.5.3.1
   H2O + O2 + Sarcosine -> H2O2 + Glycine + Formaldehyde  (cytosol)
   Genes: DESACI_RS05705 and DESACI_RS05710
   KEGG R00610

9. 5,10-Methylenetetrahydrofolate:glycine hydroxymethyltransferase, EC 2.1.2.1
   H2O + Glycine + 5-10-Methylenetetrahydrofolate <-> L-Serine + Tetrahydrofolate  (cytosol)
   Genes: DESACI_RS22110
   KEGG R00945

10. L-serine ammonia-lyase, EC 4.2.1.13, 4.3.1.17, 4.3.1.19
   L-Serine -> NH3 + Pyruvate  (cytosol)
   Genes: DESACI_RS17515 and DESACI_RS17510
   KEGG R00220

11. L-serine hydro-lyase [adding 1-C-(indol-3-yl)glycerol 3-phosphate; L-tryptophan and glyceraldehyde-3-phosphate-forming], EC 4.2.1.20
   L-Serine + Indoleglycerol phosphate -> H2O + L-Tryptophan + Glyceraldehyde3-phosphate  (cytosol)
   Genes: DESACI_RS04160 and DESACI_RS04155
   KEGG R02722

12. S-aminomethyldihydrolipoylprotein:(6S)-tetrahydrofolate aminomethyltransferase (ammonia-forming), EC 2.1.2.10
   Tetrahydrofolate + S-Aminomethyldihydrolipoylprotein -> NH3 + 5-10-Methylenetetrahydrofolate + Dihydrolipolprotein  (cytosol)
   Genes: DESACI_RS17830 and DESACI_RS17835
   KEGG R04125

13. dihydrolipoylprotein:NAD+ oxidoreductase, EC 1.8.1.4
   NAD + Dihydrolipolprotein <-> NADH + H+ + Lipoylprotein  (cytosol)
   Genes: DESACI_RS17995 or DESACI_RS17830 or (DESACI_RS17830 and DESACI_RS17820 and DESACI_RS17825)
   KEGG R03815

14. glycine:lipoylprotein oxidoreductase (decarboxylating and acceptor-aminomethylating), EC 1.4.4.2
   Glycine + H+ + Lipoylprotein -> CO2 + S-Aminomethyldihydrolipoylprotein  (cytosol)
   Genes: DESACI_RS17820 or DESACI_RS17825
   KEGG R03425

15. L-threonine acetaldehyde-lyase (glycine-forming), EC 4.1.2.5
   L-Threonine <-> Glycine + Acetaldehyde  (cytosol)
   Genes: DESACI_RS02205
   KEGG R00751

16. Acetyl-CoA:glycine C-acetyltransferase, EC 2.3.1.29
   Acetyl-CoA + Glycine <-> CoA + L-2-Amino-acetoacetate  (cytosol)
   Genes: DESACI_RS13120
   KEGG R00371

17. L-Threonine:NAD+ oxidoreductase, EC 1.1.1.103
   NAD + L-Threonine <-> NADH + H+ + L-2-Amino-acetoacetate  (cytosol)
   Genes: DESACI_RS13125
   KEGG R01465

18. D-Glycerate:NADP+ 2-oxidoreductase, EC 1.1.1.79, 1.1.1.81
   NADP + Glycerate <-> NADPH + H+ + Hydroxypyruvate  (cytosol)
   Genes: DESACI_RS04670
   KEGG R01392

19. D-Glycerate:NAD+ 2-oxidoreductase, EC 1.1.1.26, 1.1.1.29, 1.1.1.81
   NAD + Glycerate <-> NADH + H+ + Hydroxypyruvate  (cytosol)
   Genes: DESACI_RS04670
   KEGG R01388

20. ATP:L-homoserine O-phosphotransferase, EC 2.7.1.39
   ATP + L-Homoserine <-> ADP + H+ + O-Phospho-L-homoserine  (cytosol)
   Genes: DESACI_RS15510
   KEGG R01771

21. O-phospho-L-homoserine phosphate-lyase (adding water;L-threonine-forming), EC 4.2.3.1, 4.2.99.2
   H2O + O-Phospho-L-homoserine -> Phosphate + L-Threonine  (cytosol)
   Genes: DESACI_RS15020 and DESACI_RS09765
   KEGG R01466

22. L-threonine ammonia-lyase (2-oxobutanoate-forming), EC 4.3.1.19
   L-Threonine -> NH3 + 2-Oxobutyrate  (cytosol)
   Genes: DESACI_RS09775
   KEGG R00996

Genes: DESACI_RS17515, DESACI_RS17510, DESACI_RS17995, DESACI_RS17830, DESACI_RS17820, DESACI_RS17825, DESACI_RS16810, DESACI_RS05595, DESACI_RS15225, DESACI_RS14380, DESACI_RS22110, DESACI_RS05705, DESACI_RS05710, DESACI_RS15505, DESACI_RS16815, DESACI_RS09775, DESACI_RS04670, DESACI_RS15510, DESACI_RS15020, DESACI_RS09765, DESACI_RS21535, DESACI_RS17835, DESACI_RS13125, DESACI_RS02205, DESACI_RS04160, DESACI_RS04155, DESACI_RS13120, DESACI_RS21540

Subsystem: Glycine, serine and threonine metabolism